Cardiolipin Biosynthesis CL(i-14:0/a-21:0/i-22:0/25:0) (SMP0370865)

Organism: Homo sapiens
Category: Metabolite Pathway / Metabolic

Description
Cardiolipin (CL) is an important component of the inner mitochondrial membrane where it constitutes about 20% of the total lipid composition. It is essential for the optimal function of numerous enzymes that are involved in mitochondrial energy metabolism (Wikipedia). Cardiolipin biosynthesis occurs mainly in the mitochondria, but there also exists an alternative synthesis route for CDP-diacylglycerol that takes place in the endoplasmic reticulum. This second route may supplement this pathway. All membrane-localized enzymes are coloured dark green in the image. First, dihydroxyacetone phosphate (or glycerone phosphate) from glycolysis is used by the cytosolic enzyme glycerol-3-phosphate dehydrogenase [NAD(+)] to synthesize sn-glycerol 3-phosphate. Second, the mitochondrial outer membrane enzyme glycerol-3-phosphate acyltransferase esterifies an acyl-group to the sn-1 position of sn-glycerol 3-phosphate to form 1-acyl-sn-glycerol 3-phosphate (lysophosphatidic acid or LPA). Third, the enzyme 1-acyl-sn-glycerol-3-phosphate acyltransferase converts LPA into phosphatidic acid (PA or 1,2-diacyl-sn-glycerol 3-phosphate) by esterifying an acyl-group to the sn-2 position of the glycerol backbone. PA is then transferred to the inner mitochondrial membrane to continue cardiolipin synthesis. Fourth, magnesium-dependent phosphatidate cytidylyltransferase catalyzes the conversion of PA into CDP-diacylglycerol. Fifth, CDP-diacylglycerol--glycerol-3-phosphate 3-phosphatidyltransferase synthesizes phosphatidylglycerophosphate (PGP). Sixth, phosphatidylglycerophosphatase and protein-tyrosine phosphatase dephosphorylates PGP to form phosphatidylglycerol (PG). Last, cardiolipin synthase catalyzes the synthesis of cardiolipin by transferring a phosphatidyl group from a second CDP-diacylglycerol to PG. It requires a divalent metal cation cofactor.

Proteins
Glycerol-3-phosphate dehydrogenase [NAD(+)], cytoplasmic (GPD1, P21695); 1-Acyl-sn-glycerol-3-phosphate acyltransferase epsilon (AGPAT5, Q9NUQ2); Phosphatidate cytidylyltransferase 2 (CDS2, O95674); CDP-diacylglycerol--glycerol-3-phosphate 3-phosphatidyltransferase, mitochondrial (PGS1, Q32NB8); Phosphatidylglycerophosphatase and protein-tyrosine phosphatase 1 (PTPMT1, Q8WUK0); Cardiolipin synthase (CRLS1, Q9UJA2); Glycerol-3-phosphate acyltransferase

Genes in the diagram
GPAM

Metabolites
Anteisoheneicosanoyl-CoA; CDP-DG(i-14:0/a-21:0); Coenzyme A; Cytidine monophosphate; Cytidine triphosphate; Dihydroxyacetone phosphate; Glycerol 3-phosphate; Hydrogen Ion; Isotetradecanoyl-CoA; LysoPA(i-14:0/0:0); NAD; NADH; PG(16:0/16:0); Phosphate; Pyrophosphate; Water

Reactions among these elements
1. Dihydroxyacetone phosphate + NADH => Glycerol 3-phosphate + NAD; catalysed by Glycerol-3-phosphate dehydrogenase [NAD(+)], cytoplasmic (GPD1)
2. Isotetradecanoyl-CoA + Glycerol 3-phosphate => Coenzyme A + LysoPA(i-14:0/0:0); catalysed by Glycerol-3-phosphate acyltransferase (GPAM)

References
PMID 16678169, PMID 21173190, PMID 22409430, PMID 18238778, PMID 16460752, PMID 24549054, PMID 7772607, PMID 14702039, PMID 17974005